Membrane Metabolism in Kallipyga massiliensis ph2
Subsystem of EMBL GEMs Kallipyga massiliensis ph2, a genome-scale metabolic model of Kallipyga massiliensis ph2. It holds 9 reactions.
The model file names no subsystems; reactions are grouped by the subsystem or pathway that their identifiers have in BiGG, VMH, KEGG or MetaCyc, so a group may be only a fragment of its pathway.

- 3 H+ + (S)-Methylmalonyl-CoA + 2 NADPH + Arachidic acid -> CO2 + CoA + H2O + 2 NADP+ + Methyl behenic acid in the cytosol. FASm220, no gene assigned.
- 3 H+ + (S)-Methylmalonyl-CoA + 2 NADPH + Methyl behenic acid -> CO2 + CoA + H2O + 2 NADP+ + Dimethyl lignoceric acid in the cytosol. FASm240, no gene assigned.
- 3 H+ + (S)-Methylmalonyl-CoA + 2 NADPH + Dimethyl lignoceric acid -> CO2 + CoA + H2O + 2 NADP+ + Tri-methyl hexacosanoate in the cytosol. FASm260, no gene assigned.
- 3 H+ + (S)-Methylmalonyl-CoA + 2 NADPH + Tri-methyl hexacosanoate -> CO2 + CoA + H2O + 2 NADP+ + Tetra-methyl octacosanoate in the cytosol. FASm280, no gene assigned.
- 2 H+ + 2 Tetra-methyl octacosanoate + Phthiocerol A -> 2 H2O + Phthiocerol dimycocerosate A (Mtb) in the cytosol. PDIMAS, no gene assigned.
- 14 H+ + 2 Malonyl-CoA + 2 (S)-Methylmalonyl-CoA + 10 NADPH + Eicosanoyl-ACP (n-C20:0) -> 2 CO2 + 4 CoA + 5 H2O + 10 NADP+ + Phthiocerol precursor bound ACP in the cytosol. PREPTHS, no gene assigned.
- H2O + Phthiocerol precursor bound ACP -> Acyl carrier protein + H+ + Phthiocerol precursor in the cytosol. PREPHACPH, no gene assigned.
- H+ + Phthiocerol precursor -> CO2 + Phthiodolone in the cytosol. PHTHDLS, no gene assigned.
- S-Adenosyl-L-methionine + NADPH + Phthiodolone -> S-Adenosyl-L-homocysteine + NADP+ + Phthiocerol A in the cytosol. PHTHS, no gene assigned.